blankName (bioengtaltech/eciYali5-GEM): ATPase
Organism: Yarrowia lipolytica CLIB122
4 reactions and 14 genes.

1. V-ATPase, Golgi (1085_EXP_1)
   H+_p+1 [cytoplasm] + ATP [cytoplasm] + H2O [cytoplasm] + 0.00275299 prot_Q6C0I1 [cytoplasm] + 0.00659065 prot_Q6C1H5 [cytoplasm] + 0.00423137 prot_Q6C1K0 [cytoplasm] + 0.00273869 prot_Q6C3X5 [cytoplasm] + 0.00949933 prot_Q6C4E9 [cytoplasm] + 0.00230223 prot_Q6C5Q2 [cytoplasm] + 0.0154741 prot_Q6C6F6 [cytoplasm] + 0.00819927 prot_Q6C6K9 [cytoplasm] + 0.00480772 prot_Q6CAR5 [cytoplasm] + 0.00716617 prot_Q6CH91 [cytoplasm] + 0.0112018 prot_Q6CHD8 [cytoplasm] + 0.0021186 prot_W0TYM5 [cytoplasm] -> ADP [cytoplasm] + 2 H+_p+1 [Golgi] + phosphate [cytoplasm]
   Genes: YALI0A11143g and YALI0E11355g and YALI0D00583g and YALI0E08617g and YALI0A09900g and YALI0F15631g and YALI0E16192g and YALI0F24475g and YALI0F16181g and YALI0E31471g and YALI0E27346g and YALI0E09933g

2. V-ATPase, Golgi (1085_EXP_2)
   H+_p+1 [cytoplasm] + ATP [cytoplasm] + H2O [cytoplasm] + 0.0151583 prot_Q6BZT1 [cytoplasm] + 0.0033691 prot_Q6C2A7 [cytoplasm] -> ADP [cytoplasm] + 2 H+_p+1 [Golgi] + phosphate [cytoplasm]
   Genes: YALI0F31119g and YALI0F09405g

3. V-ATPase, vacuole (1086_EXP_1)
   H+_p+1 [cytoplasm] + ATP [cytoplasm] + H2O [cytoplasm] + 0.00275299 prot_Q6C0I1 [cytoplasm] + 0.00659065 prot_Q6C1H5 [cytoplasm] + 0.00423137 prot_Q6C1K0 [cytoplasm] + 0.00273869 prot_Q6C3X5 [cytoplasm] + 0.00949933 prot_Q6C4E9 [cytoplasm] + 0.00230223 prot_Q6C5Q2 [cytoplasm] + 0.0154741 prot_Q6C6F6 [cytoplasm] + 0.00819927 prot_Q6C6K9 [cytoplasm] + 0.00480772 prot_Q6CAR5 [cytoplasm] + 0.00716617 prot_Q6CH91 [cytoplasm] + 0.0112018 prot_Q6CHD8 [cytoplasm] + 0.0021186 prot_W0TYM5 [cytoplasm] -> 2 H+_p+1 [vacuole] + ADP [cytoplasm] + phosphate [cytoplasm]
   Genes: YALI0A11143g and YALI0E11355g and YALI0D00583g and YALI0E08617g and YALI0A09900g and YALI0F15631g and YALI0E16192g and YALI0F24475g and YALI0F16181g and YALI0E31471g and YALI0E27346g and YALI0E09933g Closed in the default model.

4. V-ATPase, vacuole (1086_EXP_2)
   H+_p+1 [cytoplasm] + ATP [cytoplasm] + H2O [cytoplasm] + 0.0151583 prot_Q6BZT1 [cytoplasm] + 0.0033691 prot_Q6C2A7 [cytoplasm] -> 2 H+_p+1 [vacuole] + ADP [cytoplasm] + phosphate [cytoplasm]
   Genes: YALI0F31119g and YALI0F09405g Closed in the default model.

Genes: YALI0A11143g, YALI0E11355g, YALI0D00583g, YALI0E08617g, YALI0A09900g, YALI0F15631g, YALI0E16192g, YALI0F24475g, YALI0F16181g, YALI0E31471g, YALI0E27346g, YALI0E09933g, YALI0F31119g, YALI0F09405g